Purine and Pyrimidine Biosynthesis in an organism or community that the file does not name
Subsystem of P3_E8 (Mvgnu/glyclact), a genome-scale metabolic model of an organism or community that the file does not name. It holds 28 reactions and 29 genes.
The model file names no subsystems; reactions are grouped by the subsystem or pathway that their identifiers have in BiGG, VMH, KEGG or MetaCyc, so a group may be only a fragment of its pathway.

1. Phosphoribosylaminoimidazole carboxylase (mutase rxn), EC 5.4.99.18
   5-amino-1-(5-phospho-D-ribosyl)imidazole-4-carboxylate <=> 5-phosphoribosyl-5-carboxyaminoimidazole  (cytosol)
   Genes: PINHENFL_03939
   Rhea 13193, 13194; KEGG R07405; MetaNetX MNXR95645

2. Aspartate carbamoyltransferase, EC 2.1.3.2
   L-Aspartate + Carbamoyl phosphate => N-Carbamoyl-L-aspartate + H+ + Phosphate  (cytosol)
   Genes: PINHENFL_01495 or (PINHENFL_01495 and PINHENFL_01496)
   Rhea 20013, 20014; KEGG R01397; MetaNetX MNXR96080

3. Dihydroorotase, EC 3.5.2.3
   (S)-Dihydroorotate + H2O <=> N-Carbamoyl-L-aspartate + H+  (cytosol)
   Genes: PINHENFL_00984 or PINHENFL_04694
   Rhea 24296, 24297; KEGG R01993; MetaNetX MNXR97428

4. CTP synthase (glutamine), EC 6.3.4.2
   ATP + L-Glutamine + H2O + UTP => ADP + CTP + L-Glutamate + 2 H+ + Phosphate  (cytosol)
   Genes: PINHENFL_04508 or PINHENFL_04926
   Rhea 26426, 26427; KEGG R00573; MetaNetX MNXR96945

5. Dihydoorotic acid dehydrogenase (quinone8)
   (S)-Dihydroorotate + Ubiquinone-8 => Orotate + Ubiquinol-8  (cytosol)
   Genes: PINHENFL_00886
   Rhea 28687, 28688; MetaNetX MNXR97418

6. Orotate phosphoribosyltransferase, EC 2.4.2.10
   Orotidine 5'-phosphate + Diphosphate <=> Orotate + 5-Phospho-alpha-D-ribose 1-diphosphate  (cytosol)
   Genes: PINHENFL_03513
   Rhea 10380, 10381; KEGG R01870; MetaNetX MNXR102231

7. Glutamine phosphoribosyldiphosphate amidotransferase, EC 2.4.2.14
   L-Glutamine + H2O + 5-Phospho-alpha-D-ribose 1-diphosphate => L-Glutamate + Diphosphate + 5-Phospho-beta-D-ribosylamine  (cytosol)
   Genes: PINHENFL_02011
   Rhea 14905, 14906; KEGG R01072; MetaNetX MNXR100287

8. Phosphoribosylglycinamide synthase, EC 6.3.4.13
   ATP + Glycine + 5-Phospho-beta-D-ribosylamine <=> ADP + N1-(5-Phospho-D-ribosyl)glycinamide + H+ + Phosphate  (cytosol)
   Genes: PINHENFL_04953
   KEGG R04144; MetaNetX MNXR103139

9. Phosphoribosylglycinamide formyltransferase, EC 2.1.2.2
   10-Formyltetrahydrofolate + N1-(5-Phospho-D-ribosyl)glycinamide <=> N2-Formyl-N1-(5-phospho-D-ribosyl)glycinamide + H+ + 5,6,7,8-Tetrahydrofolate  (cytosol)
   Genes: PINHENFL_04717
   Rhea 15053, 15054; KEGG R04325; MetaNetX MNXR99623

10. Phosphoribosylformylglycinamidine synthase, EC 6.3.5.3
   ATP + N2-Formyl-N1-(5-phospho-D-ribosyl)glycinamide + L-Glutamine + H2O => ADP + 2-(Formamido)-N1-(5-phospho-D-ribosyl)acetamidine + L-Glutamate + 2 H+ + Phosphate  (cytosol)
   Genes: PINHENFL_03270
   Rhea 17129, 17130; MetaNetX MNXR138721

11. Phosphoribosylaminoimidazole synthase, EC 6.3.3.1
   ATP + 2-(Formamido)-N1-(5-phospho-D-ribosyl)acetamidine => ADP + 5-amino-1-(5-phospho-D-ribosyl)imidazole + H+ + Phosphate  (cytosol)
   Genes: PINHENFL_04718
   Rhea 23032, 23033; MetaNetX MNXR138720

12. Phosphoribosylaminoimidazole carboxylase, EC 6.3.4.18
   5-amino-1-(5-phospho-D-ribosyl)imidazole + ATP + Bicarbonate => 5-phosphoribosyl-5-carboxyaminoimidazole + ADP + H+ + Phosphate  (cytosol)
   Genes: PINHENFL_03938
   Rhea 19317, 19318; MetaNetX MNXR95644

13. Phosphoribosylaminoimidazolecarboxamide formyltransferase, EC 2.1.2.3
   10-Formyltetrahydrofolate + 5-Amino-1-(5-Phospho-D-ribosyl)imidazole-4-carboxamide <=> 5-Formamido-1-(5-phospho-D-ribosyl)imidazole-4-carboxamide + 5,6,7,8-Tetrahydrofolate  (cytosol)
   Genes: PINHENFL_04954
   Rhea 22192, 22193; KEGG R04560; MetaNetX MNXR95639

14. IMP cyclohydrolase, EC 2.1.2.3, 3.5.4.10
   H2O + IMP <=> 5-Formamido-1-(5-phospho-D-ribosyl)imidazole-4-carboxamide  (cytosol)
   Genes: PINHENFL_04954
   Rhea 18445, 18446; KEGG R01127; MetaNetX MNXR100783

15. GAR transformylase-T, EC 2.1.2.-
   ATP + Formate + N1-(5-Phospho-D-ribosyl)glycinamide => ADP + N2-Formyl-N1-(5-phospho-D-ribosyl)glycinamide + H+ + Phosphate  (cytosol)
   Genes: PINHENFL_04097
   Rhea 24829, 24830; KEGG R06974; MetaNetX MNXR100042

16. Dihydroorotic acid (menaquinone-8)
   (S)-Dihydroorotate + Menaquinone 8 => Menaquinol 8 + Orotate  (cytosol)
   Genes: PINHENFL_00886
   Rhea 29199, 29200; MetaNetX MNXR97421

17. Orotidine-5'-phosphate decarboxylase, EC 4.1.1.23
   H+ + Orotidine 5'-phosphate => CO2 + UMP  (cytosol)
   Genes: PINHENFL_03578
   Rhea 11596, 11597; KEGG R00965; MetaNetX MNXR102190

18. Phosphoribosylaminoimidazolesuccinocarboxamide synthase, EC 6.3.2.6
   5-amino-1-(5-phospho-D-ribosyl)imidazole-4-carboxylate + L-Aspartate + ATP => (S)-2-[5-Amino-1-(5-phospho-D-ribosyl)imidazole-4-carboxamido]succinate + ADP + H+ + Phosphate  (cytosol)
   Genes: PINHENFL_04739
   Rhea 22628, 22629; KEGG R04591; MetaNetX MNXR108987

19. Adenylosuccinate lyase, EC 4.3.2.2
   (S)-2-[5-Amino-1-(5-phospho-D-ribosyl)imidazole-4-carboxamido]succinate <=> 5-Amino-1-(5-Phospho-D-ribosyl)imidazole-4-carboxamide + Fumarate  (cytosol)
   Genes: PINHENFL_01044
   Rhea 23920, 23921; KEGG R04559; MetaNetX MNXR108966

20. Adenylsuccinate lyase, EC 4.3.2.2
   N6-(1,2-Dicarboxyethyl)-AMP <=> AMP + Fumarate  (cytosol)
   Genes: PINHENFL_01044
   Rhea 16853, 16854; KEGG R01083; MetaNetX MNXR95493

21. Pseudouridine kinase
   ATP + Pseudouridine => ADP + H+ + Pseudouridine 5 phosphate  (cytosol)

22. YUMP synthetase
   Alpha-D-Ribose 5-phosphate + Uracil <=> H2O + Pseudouridine 5 phosphate  (cytosol)
   Genes: PINHENFL_01517 or PINHENFL_04526 or (PINHENFL_01915 and PINHENFL_03590)
   MetaNetX MNXR103310

23. Adenylosuccinate synthase, EC 6.3.4.4
   L-Aspartate + GTP + IMP => N6-(1,2-Dicarboxyethyl)-AMP + GDP + 2 H+ + Phosphate  (cytosol)
   Genes: PINHENFL_04654
   Rhea 15753, 15754; KEGG R01135; MetaNetX MNXR95495

24. Guanylate kinase  GMPdATP, EC 2.7.4.8
   DATP + GMP <=> DADP + GDP  (cytosol)
   MetaNetX MNXR100145

25. GMP reductase, EC 1.7.1.7
   GMP + 2 H+ + Nicotinamide adenine dinucleotide phosphate - reduced => IMP + Nicotinamide adenine dinucleotide phosphate + Ammonium  (cytosol)
   Genes: PINHENFL_02440
   Rhea 17185, 17186; KEGG R01134; MetaNetX MNXR100382

26. IMP dehydrogenase, EC 1.1.1.205
   H2O + IMP + Nicotinamide adenine dinucleotide => H+ + Nicotinamide adenine dinucleotide - reduced + Xanthosine 5'-phosphate  (cytosol)
   Genes: PINHENFL_01198 or PINHENFL_03306
   Rhea 11708, 11709; KEGG R01130; MetaNetX MNXR100830

27. GMP synthase, EC 6.3.5.2
   ATP + Ammonium + Xanthosine 5'-phosphate => AMP + GMP + 2 H+ + Diphosphate  (cytosol)
   Genes: PINHENFL_03307
   Rhea 18301, 18302; KEGG R01230; MetaNetX MNXR100383

28. GMP synthase, EC 6.3.5.2
   ATP + L-Glutamine + H2O + Xanthosine 5'-phosphate => AMP + L-Glutamate + GMP + 2 H+ + Diphosphate  (cytosol)
   Genes: PINHENFL_03307
   Rhea 11680, 11681; KEGG R01231; MetaNetX MNXR100384